Terpenoid backbone biosynthesis in Enterobacter cloacae subsp cloacae GS1
Subsystem of AGORA2 Enterobacter cloacae subsp cloacae GS1, a genome-scale metabolic model of Enterobacter cloacae subsp cloacae GS1, version 2.01. It holds 15 reactions and 11 genes.

1. 1-deoxy-D-xylulose 5-phosphate synthase (DXPS), EC 4.1.3.37
   Glyceraldehyde 3-phosphate + proton + Pyruvate -> Carbon dioxide + 1-deoxy-D-xylulose 5-phosphate  (cytosol)
   Genes: 1177927.3.1956.peg or 1177927.3.1957.peg or 1177927.3.1958.peg

2. 1-deoxy-D-xylulose reductoisomerase, reversible (DXPRIr), EC 1.1.1.267
   1-deoxy-D-xylulose 5-phosphate + proton + Nicotinamide adenine dinucleotide phosphate - reduced <-> 2-C-methyl-D-erythritol 4-phosphate + Nicotinamide adenine dinucleotide phosphate  (cytosol)
   Genes: PGS1_00847

3. 2-C-methyl-D-erythritol 4-phosphate cytidylyltransferase (MEPCT), EC 2.7.7.60
   2-C-methyl-D-erythritol 4-phosphate + CTP + proton -> 4-(cytidine 5-diphospho)-2-C-methyl-D-erythritol + Diphosphate  (cytosol)
   Genes: PGS1_19030

4. 4-(cytidine 5-diphospho)-2-C-methyl-D-erythritol kinase (CDPMEK), EC 2.7.1.148
   4-(cytidine 5-diphospho)-2-C-methyl-D-erythritol + ATP -> 2-phospho-4-(cytidine 5-diphospho)-2-C-methyl-D-erythritol + ADP + proton  (cytosol)
   Genes: PGS1_02040

5. 2-C-methyl-D-erythritol 2,4-cyclodiphosphate synthase (MECDPS), EC 4.6.1.12
   2-phospho-4-(cytidine 5-diphospho)-2-C-methyl-D-erythritol -> 2-C-methyl-D-erythritol 2,4-cyclodiphosphate + CMP  (cytosol)
   Genes: PGS1_19035

6. 2C-methyl-D-erythritol 2,4 cyclodiphosphate dehydratase (MECDPDH2), EC 1.17.7.1
   2-C-methyl-D-erythritol 2,4-cyclodiphosphate + Nicotinamide adenine dinucleotide - reduced -> 1-hydroxy-2-methyl-2-(E)-butenyl 4-diphosphate + Water + Nicotinamide adenine dinucleotide  (cytosol)
   Genes: PGS1_14416

7. 1-hydroxy-2-methyl-2-(E)-butenyl 4-diphosphate reductase (dmpp) (DMPPS), EC 1.17.1.2
   1-hydroxy-2-methyl-2-(E)-butenyl 4-diphosphate + proton + Nicotinamide adenine dinucleotide - reduced -> Dimethylallyl diphosphate + Water + Nicotinamide adenine dinucleotide  (cytosol)
   Genes: PGS1_01492

8. 4-hydroxy-3-methylbut-2-enyl diphosphate reductase (NADP), reversible (DMPPS2r), EC 1.17.1.2
   1-hydroxy-2-methyl-2-(E)-butenyl 4-diphosphate + proton + Nicotinamide adenine dinucleotide phosphate - reduced <-> Dimethylallyl diphosphate + Water + Nicotinamide adenine dinucleotide phosphate  (cytosol)
   Genes: PGS1_01492

9. 1-hydroxy-2-methyl-2-(E)-butenyl 4-diphosphate reductase (ipdp) (IPDPS), EC 1.17.1.2
   1-hydroxy-2-methyl-2-(E)-butenyl 4-diphosphate + proton + Nicotinamide adenine dinucleotide - reduced -> Water + Isopentenyl diphosphate + Nicotinamide adenine dinucleotide  (cytosol)
   Genes: PGS1_01492

10. geranylgeranyltranstransferase (GGTT), EC 2.5.1.81
   2-trans,6-trans,10-trans-geranylgeranyl diphosphate(3-) + Isopentenyl diphosphate -> all-trans-Pentaprenyl diphosphate + Diphosphate  (cytosol)
   Genes: PGS1_18155

11. trans-pentaprenyltranstransferase (PPTT), EC 2.5.1.90
   Isopentenyl diphosphate + all-trans-Pentaprenyl diphosphate -> all-trans-Hexaprenyl diphosphate + Diphosphate  (cytosol)
   Genes: PGS1_18155

12. trans-hexaprenyltranstransferase (HEXTT), EC 2.5.1.30
   all-trans-Hexaprenyl diphosphate + Isopentenyl diphosphate -> all-trans-Heptaprenyl diphosphate + Diphosphate  (cytosol)
   Genes: PGS1_18155

13. all-trans-Heptaprenyltransferase (HETT), EC 2.5.1.90
   all-trans-Heptaprenyl diphosphate + Isopentenyl diphosphate -> all-trans-Octaprenyl diphosphate + Diphosphate  (cytosol)
   Genes: PGS1_18155

14. isopentenyl-diphosphateNAD(P)+ oxidoreductase (IPDPS2), EC 1.17.1.2
   1-hydroxy-2-methyl-2-(E)-butenyl 4-diphosphate + proton + Nicotinamide adenine dinucleotide phosphate - reduced -> Water + Isopentenyl diphosphate + Nicotinamide adenine dinucleotide phosphate  (cytosol)
   Genes: PGS1_01492

15. solanesyl-diphosphate:4-hydroxybenzoate nonaprenyltransferase (SDPNPT)
   4-hydroxybenzoate + all-trans-Nonaprenyl diphosphate; solanesyl diphosphate <-> Nonaprenyl-4-hydroxybenzoate + Diphosphate  (cytosol)
   Genes: PGS1_13652

Genes: PGS1_02040, PGS1_01492, PGS1_00847, 1177927.3.1956.peg, 1177927.3.1957.peg, 1177927.3.1958.peg, PGS1_18155, PGS1_14416, PGS1_19035, PGS1_19030, PGS1_13652